Universal-model-MNXref-all (YunliEricHsieh/IMIC): Reactions with no subsystem (part 138 of 226)
Organism: an organism or community that the file does not name
64337 reactions.

38241. MNXR131804_c
   4-Methylumbelliferyl octanoate + H2O <-> 4-methylumbelliferone + octanoate  (cytosol)

38242. MNXR131209_c
   4-Methylumbelliferyl-beta-D-fucopyranoside + H2O <-> 4-methylumbelliferone + beta-D-fucose  (cytosol)

38243. MNXR131210_c
   4-methylumbelliferyl alpha-L-arabinoside + H2O <-> 4-methylumbelliferone + alpha-L-arabinose  (cytosol)

38244. MNXR131803_c
   4-Methylumbelliferyl heptanoate + H2O <-> 4-methylumbelliferone + heptanoate  (cytosol)

38245. MNXR133104_c
   4-Methylumbelliferyl-beta-D-xylopyranoside + H2O <-> 4-methylumbelliferone + beta-D-xylose  (cytosol)

38246. MNXR133266_c
   4-methyl-umbelliferyl phosphate + H2O <-> 4-methylumbelliferone + phosphate  (cytosol)

38247. MNXR133668_c
   4-Methylumbelliferyl-beta-D-N,N'-diacetylchitobioside + H2O <-> beta-D-N,N'-Diacetylchitobiose + 4-methylumbelliferone  (cytosol)

38248. MNXR133919_c
   H(+) + N-acetylneuraminate + 4-methylumbelliferone <-> 2'-(4-Methylumbelliferyl)-alpha-D-N-acetylneuraminic acid + H2O  (cytosol)

38249. MNXR172048_c
   4-Methylumbelliferyl-2-keto-3-deoxy-D-glycero-D-galacto-nononic acid + H2O <-> 4-methylumbelliferone + 2-keto-3-deoxy-D-glycero-D-galactononic acid  (cytosol)

38250. MNXR195216_c
   4-Methylumbelliferyl-beta-D-N,N',N''-triacetylchitotrioside + H2O <-> 4-methylumbelliferone + N,N',N''-Triacetylchitotriose  (cytosol)

38251. MNXR100931_c
   2-keto-3-deoxy-D-glycero-D-galactononic acid + phosphate <-> 2-keto-3-deoxy-D-glycero-D-galactononic acid 9-phosphate + H2O  (cytosol)

38252. MNXR95289_c
   alpha-D-mannose 6-phosphate + phosphoenolpyruvate + H2O <-> phosphate + 2-keto-3-deoxy-D-glycero-D-galactononic acid 9-phosphate  (cytosol)

38253. MNXR136589_c
   D-xylose <-> beta-D-xylose  (cytosol)

38254. MNXR141733_c
   4-Bromophenyl-beta-D-xylopyranoside + H2O <-> beta-D-xylose + 4-bromophenol  (cytosol)

38255. MNXR173191_c
   H(+) + NADH + D-xylono-1,5-lactone <-> beta-D-xylose + NAD(+)  (cytosol)

38256. MNXR173193_c
   H(+) + D-xylono-1,5-lactone + NADPH <-> NADP(+) + beta-D-xylose  (cytosol)

38257. MNXR173195_c
   H(+) + beta-D-xylose + NADPH <-> NADP(+) + xylitol  (cytosol)

38258. MNXR149884_c
   NADP(+) + n-Alkanal <-> Alk-2-enal + NADPH  (cytosol)

38259. MNXR149881_c
   NADH + Alk-2-enal <-> n-Alkanal + NAD(+)  (cytosol)

38260. MNXR183291_c
   n-Alkanal + 2 Oxidized flavodoxin + Pimelyl-[acyl-carrier protein] + 3 H2O <-> 2 Reduced flavodoxin + Acyl-[acyl-carrier protein] + 3 O2  (cytosol)

38261. MNXR173424_c
   ATP + 6 Reduced flavodoxin + N2 + H2O <-> ADP + 6 Oxidized flavodoxin + 2 NH4(+) + phosphate  (cytosol)

38262. MNXR180159_c
   NADP(+) + Reduced flavodoxin <-> Oxidized flavodoxin + NADPH  (cytosol)

38263. MNXR180195_c
   dATP + Oxidized flavodoxin + H2O <-> ATP + Reduced flavodoxin  (cytosol)

38264. MNXR180218_c
   GTP + Reduced flavodoxin <-> dGTP + Oxidized flavodoxin + H2O  (cytosol)

38265. MNXR170879_c
   methylglyoxal + dGTP <-> N(2)-(1-hydroxy-2-oxopropyl)-dGTP  (cytosol)

38266. MNXR170887_c
   H(+) + dGTP + lactate <-> N(2)-(1-hydroxy-2-oxopropyl)-dGTP + H2O  (cytosol)

38267. MNXR170880_c
   glyoxal + dGTP <-> N(2)-(1-hydroxy-2-oxoethyl)-dGTP  (cytosol)

38268. MNXR170888_c
   H(+) + glycolate + dGTP <-> N(2)-(1-hydroxy-2-oxoethyl)-dGTP + H2O  (cytosol)

38269. MNXR171764_c
   dGTP + a 2'-deoxyribonucleoside 5'-phosphate <-> dGDP + a 2'-deoxyribonucleoside 5'-diphosphate  (cytosol)

38270. MNXR171766_c
   dGTP + dGMP <-> 2 dGDP  (cytosol)

38271. MNXR171768_c
   dTDP + dGDP <-> dTTP + dGMP  (cytosol)

38272. MNXR164491_c
   diphosphate + dTDP-N-acetyl-alpha-D-glucosamine <-> H(+) + N-acetyl-alpha-D-glucosamine 1-phosphate + dTTP  (cytosol)

38273. MNXR146678_c
   diphosphate + UDP-N-acetyl-alpha-D-galactosamine <-> H(+) + UTP + N-acetyl-alpha-D-glucosamine 1-phosphate  (cytosol)

38274. MNXR162593_c
   Ribonucleic acid + diphosphate + ADP + phosphate <-> UTP + GTP + CTP + ATP + H2O  (cytosol)

38275. MNXR163238_c
   UTP + D-tagatose 1-phosphate <-> H(+) + UDP + D-tagatofuranose 1,6-bisphosphate  (cytosol)

38276. MNXR145948_c
   H(+) + D-tagatofuranose 1,6-bisphosphate + ADP <-> D-tagatofuranose 6-phosphate + ATP  (cytosol)

38277. MNXR120562_c
   D-tagatofuranose 6-phosphate <-> keto-D-tagatose 6-phosphate  (cytosol)

38278. MNXR165577_c
   keto-D-tagatose 6-phosphate <-> aldehydo-D-galactose 6-phosphate  (cytosol)

38279. MNXR165740_c
   H(+) + ADP + keto-D-tagatose 6-phosphate <-> ATP + keto-D-tagatose  (cytosol)

38280. MNXR123898_c
   H(+) + D-tagatofuranose 6-phosphate + ADP <-> ATP + D-tagatofuranose  (cytosol)

38281. MNXR132985_c
   D-tagatofuranose 6-phosphate + ATP <-> D-Tagatose 2,6-bisphosphate + ADP  (cytosol)

38282. MNXR147914_c
   D-tagatopyranose + ATP <-> H(+) + D-tagatofuranose 6-phosphate + ADP  (cytosol)

38283. MNXR153724_c
   D-tagatofuranose 6-phosphate + NH4(+) <-> D-galactosamine 6-phosphate + H2O  (cytosol)

38284. MNXR165973_c
   alpha-D-glucosamine 6-phosphate <-> D-galactosamine 6-phosphate  (cytosol)

38285. MNXR168794_c
   D-galactosamine 6-phosphate <-> alpha-D-galactosamine 1-phosphate  (cytosol)

38286. MNXR144349_c
   2-amino-2-deoxy-beta-D-galactopyranose + ATP <-> ADP + alpha-D-galactosamine 1-phosphate  (cytosol)

38287. MNXR165858_c
   acetyl-CoA + alpha-D-galactosamine 1-phosphate <-> H(+) + N-acetyl-alpha-D-galactosamine 1-phosphate + CoA  (cytosol)

38288. MNXR192578_c
   H(+) + N-acetyl-alpha-D-galactosamine 1-phosphate + ADP <-> N-acetyl-D-galactosamine + ATP  (cytosol)

38289. MNXR172081_c
   Sialyl-alpha-(2,6)-N-acetylgalactosamine + H2O <-> N-acetyl-D-galactosamine + N-acetylneuraminate  (cytosol)

38290. MNXR172242_c
   N-acetyl-D-galactosamine + N-Acetyl-D-glucosaminyl-1,3-beta-D-galactosyl-1,4-D- glucosylceramide <-> Globoside + H2O  (cytosol)

38291. MNXR173039_c
   N-acetyl-D-galactosamine + beta-D-Galactosyl-1,4-beta-D-glucosylceramide <-> GA2 + H2O  (cytosol)

38292. MNXR148858_c
   N-acetylneuraminate + GA2 <-> N-Acetyl-D-galactosaminyl-(N-acetylneuraminyl)-D-galactosyl-D- glucosylceramide + H2O  (cytosol)

38293. MNXR174364_c
   N-acetyl-D-galactosamine + RH <-> beta-Acetylgalactosaminides + H2O  (cytosol)

38294. MNXR184399_c
   N-acetyl-D-galactosamine + Alcohol <-> beta-Acetylgalactosaminides + H2O  (cytosol)

38295. MNXR189967_c
   N-Acetyl-D-galactosaminyl-N-Acetyl-D-galactosaminyl-1,3-D-galactosyl-1,4-D-galactosyl-1,4-D-glucosylceramide + H2O <-> Globoside (homo sapiens) + N-acetyl-D-galactosamine  (cytosol)

38296. MNXR158376_c
   UDP-N-acetyl-alpha-D-galactosamine + Globoside (homo sapiens) <-> UDP + N-Acetyl-D-galactosaminyl-N-Acetyl-D-galactosaminyl-1,3-D-galactosyl-1,4-D-galactosyl-1,4-D-glucosylceramide  (cytosol)

38297. MNXR96155_c
   UDP-N-acetyl-alpha-D-galactosamine + Trihexosyl ceramide (homo sapiens) <-> UDP + Globoside (homo sapiens)  (cytosol)

38298. MNXR96192_c
   Globoside (homo sapiens) + N-acetyl-D-galactosamine <-> penicillin G + H2O  (cytosol)

38299. MNXR145936_c
   H(+) + penicillin G + H2O <-> 6-aminopenicillanate + phenyl acetate  (cytosol)

38300. MNXR144295_c
   benzylpenicilloate(1-) + H2O <-> 6-Aminopenicilloic acid + phenyl acetate  (cytosol)

38301. MNXR144299_c
   7beta-aminodeacetoxycephalosporanic acid + phenyl acetate <-> Phenylacetyl-7-aminodeacetoxy cephalosporanic acid + H2O  (cytosol)

38302. MNXR144300_c
   ethanol + phenyl acetate <-> Ethyl 2-phenylacetate + H2O  (cytosol)

38303. MNXR145883_c
   H(+) + diphosphate + phenylacetyl-CoA + AMP <-> ATP + CoA + phenyl acetate  (cytosol)

38304. MNXR149227_c
   NADH + O2 + phenyl acetate <-> (2-hydroxyphenyl)acetate + NAD(+) + H2O  (cytosol)

38305. MNXR109279_c
   (2-hydroxyphenyl)acetate <-> (2,6-dihydroxyphenyl)acetic acid  (cytosol)

38306. MNXR160581_c
   (2-hydroxyphenyl)acetate <-> 2-phenylacetate + H2O  (cytosol)

38307. MNXR152978_c
   2-phenylacetamide + H2O <-> NH4(+) + 2-phenylacetate  (cytosol)

38308. MNXR151482_c
   H(+) + NH4(+) + (2E,4Z)-2-hydroxyhexa-2,4-dienedioate <-> 2-Aminomuconate + H2O  (cytosol)

38309. MNXR151483_c
   (2Z,4E)-2-aminomuconate + H2O <-> NH4(+) + (2Z,4E)-2-hydroxyhexa-2,4-dienedioate  (cytosol)

38310. MNXR151812_c
   H(+) + Sepiapterin + H2O <-> NH4(+) + xanthopterin-B2  (cytosol)

38311. MNXR151813_c
   H(+) + Sepiapterin + H2O <-> NH4(+) + xanthopterin-B2  (cytosol)

38312. MNXR151871_c
   nitrite + 6 Ferrocytochrome c <-> NH4(+) + 6 Ferricytochrome c + 2 H2O  (cytosol)

38313. MNXR151872_c
   nitrite + 6 Cytochrome c2+ <-> NH4(+) + 6 Cytochrome c3+ + 2 H2O  (cytosol)

38314. MNXR152103_c
   alpha-D-ribose 5-phosphate + NH4(+) + D-glyceraldehyde 3-phosphate <-> 3 H(+) + pyridoxal 5'-phosphate + phosphate + 4 H2O  (cytosol)

38315. MNXR152104_c
   H(+) + pyridoxal 5'-phosphate + phosphate + 4 H2O <-> NH4(+) + aldehydo-D-ribose 5-phosphate + D-glyceraldehyde 3-phosphate  (cytosol)

38316. MNXR152178_c
   ATP + NH4(+) + Undecaprenyl-diphospho-N-acetylmuramoyl-(N-acetylglucosamine)-L-ala-D-glu-meso-2,6-diaminopimeloyl-D-ala-D-ala <-> ADP + undecaprenyldiphospho-N-acetyl-(N-acetyl-D-glucosaminyl)muramoyl-L-alanyl-D-glutaminyl-meso-2,6-diaminopimeloyl-D-alanyl-D-alanine + phosphate  (cytosol)

38317. MNXR135387_c
   5 Glycyl-tRNA(Gly) + undecaprenyldiphospho-N-acetyl-(N-acetyl-D-glucosaminyl)muramoyl-L-alanyl-D-glutaminyl-meso-2,6-diaminopimeloyl-D-alanyl-D-alanine <-> undecaprenyldiphospho-N-acetyl-(N-acetylglucosaminyl)muramoyl-L-alanyl-D-glutaminyl-meso-2-amino-6-(glycyl)5aminopimeloyl-D-alanyl-D-alanine + 5 a tRNAGly  (cytosol)

38318. MNXR136496_c
   diphosphate + AMP + Glycyl-tRNA(Gly) <-> L-glycine + ATP + a tRNAGly  (cytosol)

38319. MNXR144912_c
   beta-D-GlcNAc-(1->4)-Mur2Ac(oyl-L-Ala-D-isoglutaminyl-L-Lys-(N(6)-Gly)-D-Ala-D-Ala)-di-trans,octa-cis-undecaprenyl diphosphate + 2 Glycyl-tRNA(Gly) <-> MurNAc-L-Ala-D-isoglutaminyl-L-Lys-(N(6)-tri-Gly)-D-Ala-D-Ala-diphospho-di-trans,octa-cis-undecaprenyl-GlcNAc + 2 a tRNAGly  (cytosol)

38320. MNXR166658_c
   2 tRNA(Gly) + MurNAc-L-Ala-D-isoglutaminyl-L-Lys-(N(6)-tri-Gly)-D-Ala-D-Ala-diphospho-di-trans,octa-cis-undecaprenyl-GlcNAc <-> beta-D-GlcNAc-(1->4)-Mur2Ac(oyl-L-Ala-D-isoglutaminyl-L-Lys-(N(6)-Gly)-D-Ala-D-Ala)-di-trans,octa-cis-undecaprenyl diphosphate + 2 Glycyl-tRNA(Gly)  (cytosol)

38321. MNXR150410_c
   beta-D-GlcNAc-(1->4)-Mur2Ac(oyl-L-Ala-D-isoglutaminyl-L-Lys-(N(6)-Gly)-D-Ala-D-Ala)-di-trans,octa-cis-undecaprenyl diphosphate + a tRNAGly <-> beta-D-GlcNAc-(1->4)-Mur2Ac(oyl-L-Ala-D-isoglutaminyl-L-Lys-D-Ala-D-Ala)-di-trans,octa-cis-undecaprenyl diphosphate + Glycyl-tRNA(Gly)  (cytosol)

38322. MNXR150411_c
   beta-D-GlcNAc-(1->4)-Mur2Ac(oyl-L-Ala-D-isoglutaminyl-L-Lys-(N(6)-Gly)-D-Ala-D-Ala)-di-trans,octa-cis-undecaprenyl diphosphate + a tRNAGly <-> beta-D-GlcNAc-(1->4)-Mur2Ac(oyl-L-Ala-D-isoglutaminyl-L-Lys-D-Ala-D-Ala)-di-trans,octa-cis-undecaprenyl diphosphate + Glycyl-tRNA(Gly)  (cytosol)

38323. MNXR166657_c
   tRNA(Gly) + beta-D-GlcNAc-(1->4)-Mur2Ac(oyl-L-Ala-D-isoglutaminyl-L-Lys-(N(6)-Gly)-D-Ala-D-Ala)-di-trans,octa-cis-undecaprenyl diphosphate <-> beta-D-GlcNAc-(1->4)-Mur2Ac(oyl-L-Ala-D-isoglutaminyl-L-Lys-D-Ala-D-Ala)-di-trans,octa-cis-undecaprenyl diphosphate + Glycyl-tRNA(Gly)  (cytosol)

38324. MNXR175993_c
   beta-D-GlcNAc-(1->4)-Mur2Ac(oyl-L-Ala-gamma-D-Glu-L-Lys-D-Ala-D-Ala)-di-trans,octa-cis-undecaprenyl diphosphate + NH4(+) <-> beta-D-GlcNAc-(1->4)-Mur2Ac(oyl-L-Ala-D-isoglutaminyl-L-Lys-D-Ala-D-Ala)-di-trans,octa-cis-undecaprenyl diphosphate + H2O  (cytosol)

38325. MNXR165773_c
   tRNA(Gly) + glycine + ATP <-> diphosphate + AMP + Glycyl-tRNA(Gly)  (cytosol)

38326. MNXR166659_c
   2 tRNA(Gly) + MurNAc-L-Ala-D-isoglutaminyl-L-Lys-(N(6)-penta-Gly)-D-Ala-D-Ala-diphospho-di-trans,octa-cis-undecaprenyl-GlcNAc <-> MurNAc-L-Ala-D-isoglutaminyl-L-Lys-(N(6)-tri-Gly)-D-Ala-D-Ala-diphospho-di-trans,octa-cis-undecaprenyl-GlcNAc + 2 Glycyl-tRNA(Gly)  (cytosol)

38327. MNXR179656_c
   Glycine_biomass + a tRNAGly <-> Glycyl-tRNA(Gly)  (cytosol)

38328. MNXR179960_c
   C00037_biomass + a tRNAGly <-> Glycyl-tRNA(Gly)  (cytosol)

38329. MNXR187016_c
   diphosphate + AMP <-> glycine + ATP + a tRNAGly  (cytosol)

38330. MNXR154657_c
   Gly-Met + H2O <-> glycine + L-methionine  (cytosol)

38331. MNXR154664_c
   L glycinylglutamine + H2O <-> glycine + L-glutamine  (cytosol)

38332. MNXR154665_c
   L glycinylglutamate + H2O <-> glycine + L-glutamate  (cytosol)

38333. MNXR154666_c
   L Glycinylmethionine + H2O <-> glycine + L-methionine  (cytosol)

38334. MNXR154667_c
   L glycinylserine + H2O <-> glycine + L-serine  (cytosol)

38335. MNXR154668_c
   L histidinylglycine + H2O <-> L-histidine + glycine  (cytosol)

38336. MNXR154660_c
   L alaninylhistidine + H2O <-> L-alanine + L-histidine  (cytosol)

38337. MNXR154526_c
   L-alanine + L-Leucine + L-asparagine <-> Alanyl-Asparaginyl-Leucine + 2 H2O  (cytosol)

38338. MNXR154530_c
   H(+) + NADH + pyruvate + NH4(+) <-> L-alanine + NAD(+) + H2O  (cytosol)

38339. MNXR154655_c
   Ala-Leu + H2O <-> L-alanine + L-Leucine  (cytosol)

38340. MNXR154661_c
   L alaninylleucine + H2O <-> L-alanine + L-Leucine  (cytosol)

38341. MNXR154662_c
   L alaninylthreonine + H2O <-> L-alanine + L-threonine  (cytosol)

38342. MNXR154663_c
   L alaninyltryptophan + H2O <-> L-alanine + L-tryptophan  (cytosol)

38343. MNXR154682_c
   2-oxosuccinamate + L-alanine <-> L-asparagine + pyruvate  (cytosol)

38344. MNXR153027_c
   L-asparagine + ATP + tRNAAsn <-> diphosphate + AMP + L-Asparaginyl-tRNA(Asn)  (cytosol)

38345. MNXR154812_c
   L-Aspartyl-tRNA(Asn) + ATP + L-glutamine + H2O <-> ADP + L-glutamate + L-Asparaginyl-tRNA(Asn) + phosphate  (cytosol)

38346. MNXR154768_c
   N-acetylglutaminylglutamine amide + L-glutamate <-> N-acetylglutaminylglutamine + L-glutamine  (cytosol)

38347. MNXR155433_c
   L-glutamine + L-cysteine + L-methionine <-> Cystyl-Glutaminyl-Methionine + 2 H2O  (cytosol)

38348. MNXR157779_c
   L-asparagine + 2 L-glutamine <-> Glutaminyl-Asparaginyl-Glutamine + 2 H2O  (cytosol)

38349. MNXR157782_c
   2 L-histidine + L-glutamine <-> Glutaminyl-Histidyl-Histidine + 2 H2O  (cytosol)

38350. MNXR157784_c
   L-lysine + L-histidine + L-glutamine <-> H(+) + Gln-His-Lys + 2 H2O  (cytosol)

38351. MNXR157786_c
   2 L-lysine + L-glutamine <-> 2 H(+) + Gln-Lys-Lys + 2 H2O  (cytosol)

38352. MNXR157788_c
   L-lysine + L-glutamine + L-tryptophan <-> H(+) + Gln-Lys-Trp + 2 H2O  (cytosol)

38353. MNXR157790_c
   L-proline + L-glutamine + L-glutamate <-> Glutaminyl-Prolyl-Glutamate + 2 H2O  (cytosol)

38354. MNXR157792_c
   Carbamoyl phosphate + ADP + L-glutamate + phosphate <-> ATP + L-glutamine + hydrogencarbonate + H2O  (cytosol)

38355. MNXR157795_c
   L-glutamine + L-glutamate + L-tryptophan <-> Glutaminyl-Tryptophanyl-Glutamate + 2 H2O  (cytosol)

38356. MNXR157798_c
   L-Leucine + L-glutamine + L-tyrosine <-> Glutaminyl-Tyrosyl-Leucine + 2 H2O  (cytosol)

38357. MNXR158168_c
   2 ATP + 2 L-glutamine + Hydrogenobyrinate + 2 H2O <-> 2 ADP + Hydrogenobyrinate a,c diamide + 2 L-glutamate + 2 phosphate  (cytosol)

38358. MNXR151667_c
   ATP + Hydrogenobyrinate a,c diamide + Co(2+) + H2O <-> ADP + Cob(II)yrinate a,c diamide + phosphate  (cytosol)

38359. MNXR96983_c
   NADH + 2 Cob(II)yrinate a,c diamide <-> 2 Cob(I)yrinate a,c diamide + NAD(+)  (cytosol)

38360. MNXR96982_c
   triphosphate + Adenosyl cobyrinate diamide <-> ATP + Cob(I)yrinate a,c diamide  (cytosol)

38361. MNXR147560_c
   NADH + progesterone <-> 20alpha-Hydroxyprogesterone + NAD(+)  (cytosol)

38362. MNXR147625_c
   H(+) + NADH + acetoin <-> (S,S)-butane-2,3-diol + NAD(+)  (cytosol)

38363. MNXR147627_c
   H(+) + NADH + (S)-Acetoin <-> (S,S)-butane-2,3-diol + NAD(+)  (cytosol)

38364. MNXR180962_c
   H(+) + NADH + (R)-acetoin <-> (S,S)-butane-2,3-diol + NAD(+)  (cytosol)

38365. MNXR195418_c
   H(+) + NADH + (S)-acetoin <-> (S,S)-butane-2,3-diol + NAD(+)  (cytosol)

38366. MNXR195419_c
   H(+) + NADH + ACTN <-> (S,S)-butane-2,3-diol + NAD(+)  (cytosol)

38367. MNXR147736_c
   NADH + an N-acyl-D-mannosaminolactone <-> N-Acyl-D-mannosamine + NAD(+)  (cytosol)

38368. MNXR116076_c
   ATP + N-Acyl-D-mannosamine <-> ADP + an N-acyl-alpha-D-mannosamine 6-phosphate  (cytosol)

38369. MNXR115625_c
   an N-acyl-D-glucosamine 6-phosphate <-> an N-acyl-alpha-D-mannosamine 6-phosphate  (cytosol)

38370. MNXR175210_c
   an N-acyl-neuraminate 9-phosphate + phosphate <-> phosphoenolpyruvate + an N-acyl-alpha-D-mannosamine 6-phosphate + H2O  (cytosol)

38371. MNXR143775_c
   D-arabinofuranose 5-phosphate + phosphoenolpyruvate + H2O <-> 3-deoxy-alpha-D-manno-2-octulosonate-8-phosphate + phosphate  (cytosol)

38372. MNXR152024_c
   3-deoxy-alpha-D-manno-oct-2-ulosonate + phosphate <-> 3-deoxy-alpha-D-manno-2-octulosonate-8-phosphate + H2O  (cytosol)

38373. MNXR152025_c
   3-deoxy-D-manno-octulosonate + phosphate <-> 3-deoxy-alpha-D-manno-2-octulosonate-8-phosphate + H2O  (cytosol)

38374. MNXR152039_c
   D-arabinose 5-phosphate + phosphoenolpyruvate + H2O <-> 3-deoxy-alpha-D-manno-2-octulosonate-8-phosphate + phosphate  (cytosol)

38375. MNXR145471_c
   H(+) + GTP + phosphoenolpyruvate <-> diphosphate + enolpyruvoyl-2-diphospho-5'-guanosine  (cytosol)

38376. MNXR192752_c
   GMP + Dehydro coenzyme F420-0 <-> H(+) + 7,8-didemethyl-8-hydroxy-5-deazariboflavin + enolpyruvoyl-2-diphospho-5'-guanosine  (cytosol)

38377. MNXR132099_c
   7,8-didemethyl-8-hydroxy-5-deazariboflavin + (2S)-Lactyl-2-diphospho-5'-adenosine <-> F420-0(2-) + AMP  (cytosol)

38378. MNXR192590_c
   GDP + coenzyme F420-1 + phosphate <-> 2 H(+) + GTP + F420-0(2-) + L-glutamate  (cytosol)

38379. MNXR192600_c
   H(+) + GMP + F420-0(2-) <-> 7,8-didemethyl-8-hydroxy-5-deazariboflavin + (2S)-lactyl-2-diphospho-5'-guanosine  (cytosol)

38380. MNXR192464_c
   (S)-S-adenosyl-L-methionine + 5-amino-5-(4-hydroxybenzyl)-6-(D-ribitylimino)-5,6-dihydrouracil <-> 5'-deoxyadenosine + 7,8-didemethyl-8-hydroxy-5-deazariboflavin + NH4(+) + L-methionine  (cytosol)

38381. MNXR187088_c
   3 (S)-S-adenosyl-L-methionine + Mg-Protoporphyrin IX 13-monomethyl ester + H2O <-> 3 H(+) + 3 5'-deoxyadenosine + 3 L-methionine + Divinylprotochlorophyllide  (cytosol)

38382. MNXR187179_c
   (S)-S-adenosyl-L-methionine + Mg-Protoporphyrin IX 13-monomethyl ester + H2O <-> H(+) + 5'-deoxyadenosine + L-methionine + 13(1)-Hydroxy-Mg-protoporphyrin IX 13-monomethyl ester  (cytosol)

38383. MNXR187609_c
   (S)-S-adenosyl-L-methionine + a sulfurated + a reduced unknown two electron carrier + N-6-isopentyl adenosine-37 tRNA <-> 5'-deoxyadenosine + N6-(3-methylbut-2-en-1-yl)-2-thioadenosine37 in tRNA + L-methionine + Acceptor + an unsulfurated  (cytosol)

38384. MNXR188944_c
   (S)-S-adenosyl-L-methionine + NADPH + L-tyrosine <-> 5'-deoxyadenosine + 2-iminoacetate + NADP(+) + L-methionine + 4-methylphenol  (cytosol)

38385. MNXR191614_c
   2 (S)-S-adenosyl-L-methionine + 2 Reduced-flavodoxins + cytosylglucuronic acid <-> 2 5'-deoxyadenosine + 2 Oxidized-flavodoxins + CO2 + 1-(beta-D-xylopyranosyl)cytosine + 2 L-methionine  (cytosol)

38386. MNXR192382_c
   5'-deoxyadenosine + H2O <-> 5-deoxy-D-ribose + adenine  (cytosol)

38387. MNXR171633_c
   5-deoxy-D-ribose + ATP <-> H(+) + ADP + 5-deoxy-alpha-D-ribose 1-phosphate  (cytosol)

38388. MNXR171635_c
   5-deoxy-alpha-D-ribose 1-phosphate <-> 5-deoxy-D-ribulose 1-phosphate  (cytosol)

38389. MNXR171636_c
   5-deoxy-D-ribulose 1-phosphate <-> acetaldehyde + dihydroxyacetone phosphate  (cytosol)

38390. MNXR135638_c
   9 H(+) + Co-precorrin-5B + acetaldehyde <-> Cobalt-precorrin 5 + H2O  (cytosol)

38391. MNXR136795_c
   17alpha-hydroxypregnenolone <-> 3beta-hydroxyandrost-5-en-17-one + acetaldehyde  (cytosol)

38392. MNXR148139_c
   H(+) + NADH + 3beta-hydroxyandrost-5-en-17-one <-> androst-5-en-3beta,17beta-diol + NAD(+)  (cytosol)

38393. MNXR170820_c
   H(+) + NADH + 17beta-hydroxy-androst-5-en-3-one <-> androst-5-en-3beta,17beta-diol + NAD(+)  (cytosol)

38394. MNXR147737_c
   NADH + an N-acyl-D-mannosaminolactone <-> N-Acyl-D-mannosamine + NAD(+)  (cytosol)

38395. MNXR147735_c
   ATP + N-Acyl-D-mannosamine <-> ADP + N-acyl-D-mannosamine 6-phosphate  (cytosol)

38396. MNXR107716_c
   N-acyl-D-mannosamine 6-phosphate <-> N-Acyl-D-glucosamine 6-phosphate  (cytosol)

38397. MNXR147734_c
   ATP + N-Acyl-D-mannosamine <-> ADP + N-acyl-D-mannosamine 6-phosphate  (cytosol)

38398. MNXR147811_c
   an N-acylneuraminate 9-phosphate + phosphate <-> phosphoenolpyruvate + N-acyl-D-mannosamine 6-phosphate + H2O  (cytosol)

38399. MNXR147812_c
   N-Acylneuraminate 9-phosphate + phosphate <-> phosphoenolpyruvate + N-Acyl-D-mannosamine 6-phosphate + H2O  (cytosol)

38400. MNXR148732_c
   N-acetyl-beta-neuraminate 9-phosphate + phosphate <-> phosphoenolpyruvate + N-acetyl-D-mannosamine 6-phosphate + H2O  (cytosol)

38401. MNXR147766_c
   N-acetyl-D-mannosamine + phosphate <-> N-acetyl-D-mannosamine 6-phosphate + H2O  (cytosol)

38402. MNXR166395_c
   H(+) + ADP + N-acetyl-D-mannosamine 6-phosphate <-> ATP + N-acetyl-D-mannosamine  (cytosol)

38403. MNXR166013_c
   N-acetylneuraminate + phosphate <-> phosphoenolpyruvate + N-acetyl-D-mannosamine + H2O  (cytosol)

38404. MNXR166264_c
   N-acetylneuraminate <-> pyruvate + N-acetyl-D-mannosamine  (cytosol)

38405. MNXR152788_c
   N-acetyl-D-mannosamine + pyruvate <-> N-acetylneuraminate  (cytosol)

38406. MNXR131762_c
   N-acetylneuraminate + 4-cyanophenol <-> 4-Cyanophenyl-alpha-D-N-acetylneuraminic acid + H2O  (cytosol)

38407. MNXR131763_c
   N-acetylneuraminate + 3-nitrophenol <-> 3-Nitrophenyl-alpha-D-N-acetylneuraminic acid + H2O  (cytosol)

38408. MNXR131765_c
   N-acetylneuraminate + phenol <-> Phenyl-alpha-D-N-acetylneuraminic acid + H2O  (cytosol)

38409. MNXR131766_c
   N-acetylneuraminate + 3'-(4-Methylumbelliferyl beta-D-galactoside) <-> 4-Methylumbelliferyl alpha-D-sialosyl-(2->3)-beta-D-galactopyranoside + H2O  (cytosol)

38410. MNXR131785_c
   N-acetylneuraminate + 1,2-Dioxetane <-> 1,2-Dioxetane sialic acid + H2O  (cytosol)

38411. MNXR132033_c
   N-acetylneuraminate + beta-D-Galactosyl-1,4-N-acetyl-beta-D-glucosaminyl-1,2-alpha-D-mannosyl-1,3-beta-D-mannosyl-1,4-N-acetylglucosamin <-> alpha-N-Acetylneuraminyl-2,3-beta-D-galactosyl-1,4-N-acetyl-beta-D-glucosaminyl-1,2-alpha-D-mannosyl-1,3-beta-D-mannosyl-1,4-N-acetylglucosamin + H2O  (cytosol)

38412. MNXR132034_c
   N-acetylneuraminate + beta-D-Galactosyl-1,4-N-acetyl-beta-D-glucosaminyl-1,2-alpha-D-mannosyl-1,3-beta-D-mannosyl-1,4-N-acetylglucosamin <-> alpha-N-Acetylneuraminyl-2,6-beta-D-galactosyl-1,4-N-acetyl-beta-D-glucosaminyl-1,2-alpha-D-mannosyl-1,3-beta-D-mannosyl-1,4-N-acetylglucosamin + H2O  (cytosol)

38413. MNXR132196_c
   N-acetylneuraminate + asialo-Sialosylparagloboside <-> alpha-2-3-Sialosylparagloboside + H2O  (cytosol)

38414. MNXR132319_c
   N-acetylneuraminate + Gal-beta1->4GlcNAc-beta1->3Gal-beta1->4GlcNAc-beta1->3Gal-beta1->4Glc-beta1->1'Cer <-> Neu5Ac-alpha2->3Gal-beta1->4GlcNAc-beta1->3Gal-beta1->4GlcNAc-beta1->3Gal-beta1->4Glc-beta1->1'Cer + H2O  (cytosol)

38415. MNXR132320_c
   N-acetylneuraminate + Gal-beta1->4GlcNAc-beta1->3(3Gal-beta1->4GlcNAc-beta1->6)Gal-beta1->4GlcNAc-beta1->3Gal-beta1->4Glc-beta1->1'Cer <-> Neu5Ac-alpha2->3Gal-beta1->4GlcNAc-beta1->3(Neu5Ac-alpha2->3Gal-beta1->4GlcNAc-beta1->6)Gal-beta1->4GlcNAc-beta1->3Gal-beta1->4Glc-beta1->1'Cer + H2O  (cytosol)

38416. MNXR132321_c
   N-acetylneuraminate + beta-D-Galactosyl-1,4-N-acetyl-beta-D-glucosaminyl-1,3-beta-D- galactosyl-1,4-beta-D-glucosylceramide <-> Neu5Ac-alpha2->6Gal-beta1->4GlcNAc-beta1->3Gal-beta1->4Glc-beta1->1'Cer + H2O  (cytosol)

38417. MNXR135452_c
   N-acetylneuraminate <-> H2O  (cytosol)

38418. MNXR147436_c
   N-acetyl-beta-neuraminate 9-phosphate + H2O <-> N-acetylneuraminate + phosphate  (cytosol)

38419. MNXR148512_c
   N-acetylneuraminate + Galactosylceramide <-> GM4 + H2O  (cytosol)

38420. MNXR149136_c
   N-acetylneuraminate + GD1b <-> GT1b + H2O  (cytosol)

38421. MNXR152791_c
   N-acetyl-D-mannosamine + phosphoenolpyruvate + H2O <-> N-acetylneuraminate + phosphate  (cytosol)

38422. MNXR169105_c
   N-acetylneuraminate + ganglioside GD1b <-> ganglioside GT1b + H2O  (cytosol)

38423. MNXR169106_c
   N-acetylneuraminate + ganglioside GM1 <-> ganglioside GD1a + H2O  (cytosol)

38424. MNXR168309_c
   UDP-N-acetyl-alpha-D-galactosamine + ganglioside GD1a <-> UDP + ganglioside GalNAc-GD1a  (cytosol)

38425. MNXR169223_c
   N-acetylneuraminate + ganglioside GD1a <-> ganglioside GT1a + H2O  (cytosol)

38426. MNXR169107_c
   N-acetylneuraminate + a neolactoside nLc4Cer(d18:1(4E)) <-> a neolactoside IV(3)-alpha-NeuAc-nLc4Cer(d18:1(4E)) + H2O  (cytosol)

38427. MNXR169110_c
   N-acetylneuraminate + ganglioside GA1 <-> ganglioside GM1 + H2O  (cytosol)

38428. MNXR169111_c
   N-acetylneuraminate + ganglioside GM1 <-> ganglioside GD1b + H2O  (cytosol)

38429. MNXR194457_c
   an N-acyl-sphingoid base + beta-D-Gal-(1->3)-beta-D-GalNAc-(1->4)-[alpha-Neu5Ac-(2->3)]-beta-D-Gal-(1->4)-D-Glc <-> ganglioside GM1 + H2O  (cytosol)

38430. MNXR169118_c
   N-acetylneuraminate + ganglioside GA2 (d18:1(4E)/18:0) <-> ganglioside GM2 (d18:1(4E)/18:0) + H2O  (cytosol)

38431. MNXR169133_c
   D-galactose + ganglioside GM2 (d18:1(4E)/18:0) <-> ganglioside GM1 (d18:1(4E)/18:0) + H2O  (cytosol)

38432. MNXR169151_c
   N-acetylneuraminate + ganglioside GM1 (d18:1(4E)/18:0) <-> ganglioside GD1b(d18:1(4E)/18:0) + H2O  (cytosol)

38433. MNXR169150_c
   N-acetylneuraminate + ganglioside GD1b(d18:1(4E)/18:0) <-> ganglioside GT1b (d18:1(4E)/18:0) + H2O  (cytosol)

38434. MNXR169149_c
   N-acetylneuraminate + ganglioside GT1b (d18:1(4E)/18:0) <-> N-acetyl-alpha-neuraminosyl-(2->8)-N-acetyl-alpha-neuraminosyl-(2->3)-beta-D-galactosyl-(1->3)-N-acetyl-beta-D-galactosaminyl-(1->4)-[N-acetyl-alpha-neuraminosyl-(2->8)-N-acetyl-alpha-neuraminosyl-(2->3)]-beta-D-galactosyl-(1->4)-beta-D-glucosyl-(1<->1')-N-(octadecanoyl)-sphing-4-enine + H2O  (cytosol)

38435. MNXR169145_c
   N-acetylneuraminate + ganglioside GM3 <-> ganglioside GD3 + H2O  (cytosol)

38436. MNXR168308_c
   UDP-N-acetyl-alpha-D-galactosamine + ganglioside GD3 <-> UDP + ganglioside GD2  (cytosol)

38437. MNXR169147_c
   N-acetylneuraminate + beta-D-galactosyl-(1->4)-beta-D-glucosyl-(1<->1)-ceramide <-> ganglioside GM3 + H2O  (cytosol)

38438. MNXR194456_c
   an N-acyl-sphingoid base + No description <-> ganglioside GM3 + H2O  (cytosol)

38439. MNXR169154_c
   N-acetylneuraminate + N-acetyl-alpha-neuraminyl-(2->3)-beta-D-galactosyl-(1->4)-beta-D-glucosyl-(1<->1)-N-(octadecanoyl)-sphing-4-enine <-> N-acetyl-alpha-neuraminyl-(2->8)-N-acetyl-alpha-neuraminyl-(2->3)-beta-D-galactosyl-(1->4)-beta-D-glucosyl-(1<->1)-N-(octadecanoyl)-sphing-4-enine + H2O  (cytosol)

38440. MNXR169221_c
   N-acetylneuraminate + ganglioside GA1 <-> ganglioside GM1b + H2O  (cytosol)

38441. MNXR169222_c
   ganglioside GA1 (d18:1(4E)) + N-acetylneuraminate <-> ganglioside GM1b (d18:1(4E)) + H2O  (cytosol)

38442. MNXR169234_c
   N-acetylneuraminate + ganglioside GQ1c <-> ganglioside GP1c + H2O  (cytosol)

38443. MNXR169235_c
   N-acetylneuraminate + ganglioside GQ1c (d18:1(4E)) <-> ganglioside GP1c (d18:1(4E)) + H2O  (cytosol)

38444. MNXR169236_c
   N-acetylneuraminate + ganglioside GT1c (d18:1(4E)) <-> ganglioside GQ1c (d18:1(4E)) + H2O  (cytosol)

38445. MNXR172053_c
   2-(3'-Methoxyphenyl)-N-acetyl-alpha-neuraminic acid + H2O <-> N-acetylneuraminate + 3-methoxyphenol  (cytosol)

38446. MNXR172231_c
   N-acetylneuraminate + GD1 <-> GT1 + H2O  (cytosol)

38447. MNXR175250_c
   N-acetylneuraminate <-> pyruvate + N-acetyl-beta-D-mannosamine  (cytosol)

38448. MNXR153298_c
   D-alanine + FAD + H2O <-> 2 H(+) + FADH2 + pyruvate + NH4(+)  (cytosol)

38449. MNXR153299_c
   H(+) + D-alanine + FAD + H2O <-> FADH2 + pyruvate + NH4(+)  (cytosol)

38450. MNXR153300_c
   H(+) + 2,3-diaminopropanoic acid + H2O <-> pyruvate + 2 NH4(+)  (cytosol)

38451. MNXR153301_c
   H(+) + (S)-2,3-diaminopropanoate + H2O <-> pyruvate + 2 NH4(+)  (cytosol)

38452. MNXR153319_c
   pyruvate + D-glyceraldehyde 3-phosphate <-> 2-dehydro-3-deoxy-6-phospho-D-galactonate  (cytosol)

38453. MNXR173273_c
   6-phospho-D-gluconate <-> 2-dehydro-3-deoxy-6-phospho-D-galactonate + H2O  (cytosol)

38454. MNXR153417_c
   CO2 + 1-deoxy-D-xylulose 5-phosphate <-> H(+) + pyruvate + D-glyceraldehyde 3-phosphate  (cytosol)

38455. MNXR153444_c
   pyruvate + D-glyceraldehyde 3-phosphate <-> 2-dehydro-3-deoxy-6-phospho-D-gluconate  (cytosol)

38456. MNXR97898_c
   2-dehydro-3-deoxy-6-phospho-D-gluconate + H2O <-> 6-phospho-D-gluconate  (cytosol)

38457. MNXR131965_c
   CO2 + D-ribulose 5-phosphate + Reduced nicotinamide hypoxanthine dinucleotide phosphate <-> Nicotinamide hypoxanthine dinucleotide phosphate + 6-phospho-D-gluconate  (cytosol)

38458. MNXR179292_c
   6-phospho-D-glucono-1,5-lactone <-> 6-phospho-D-gluconate  (cytosol)

38459. MNXR180390_c
   CO2 + NADPH + L-ribulose 5-phosphate <-> NADP(+) + 6-phospho-D-gluconate  (cytosol)

38460. MNXR149891_c
   H(+) + (2S)-flavanone + O2 + NADPH <-> NADP(+) + 3'-hydroxyflavanone + H2O  (cytosol)

38461. MNXR149893_c
   H(+) + O2 + 3'-hydroxyflavanone + NADPH <-> NADP(+) + 3',5'-Dihydroxyflavanone + H2O  (cytosol)

38462. MNXR149909_c
   indolin-2-one + NADP(+) + H2O <-> H(+) + indole + O2 + NADPH  (cytosol)

38463. MNXR151536_c
   (1S,2R)-1-C-(indol-3-yl)glycerol 3-phosphate <-> indole + D-glyceraldehyde 3-phosphate  (cytosol)

38464. MNXR172579_c
   O-phospho-L-serine + indole <-> L-tryptophan + phosphate  (cytosol)

38465. MNXR149187_c
   H(+) + alpha,beta-didehydrotryptophan + H2O2 <-> O2 + L-tryptophan  (cytosol)

38466. MNXR149188_c
   alpha,beta-didehydrotryptophan + H2O2 <-> O2 + L-tryptophan  (cytosol)

38467. MNXR149189_c
   2-iminio-3-(indol-3-yl)propanoate + H2O2 <-> O2 + L-tryptophan  (cytosol)

38468. MNXR151246_c
   4-methylsulfanyl-2-oxobutanoate + L-tryptophan <-> indole-3-pyruvate + L-methionine  (cytosol)

38469. MNXR163296_c
   L-Leucine + indole-3-pyruvate <-> 4-methyl-2-oxopentanoate + L-tryptophan  (cytosol)

38470. MNXR175532_c
   a [apo BCAA dehydrogenase E2 protein] N6-S-[3-methylbutanoyl]dihydrolipoyl-L-lysine + CO2 <-> 4-methyl-2-oxopentanoate + BCAA-dehydrogenase-lipoyl  (cytosol)

38471. MNXR188585_c
   NADH + 3-methylbutanoyl-CoA + CO2 <-> 4-methyl-2-oxopentanoate + CoA + NAD(+)  (cytosol)

38472. MNXR191143_c
   NADH + 4-methyl-2-oxopentanoate + NH4(+) <-> L-Leucine + NAD(+) + H2O  (cytosol)

38473. MNXR103646_c
   Neuromedin N + H2O <-> L-Leucine + Neuromedin N (1-4)  (cytosol)

38474. MNXR145429_c
   L-Leucine + ATP + a tRNALeu <-> diphosphate + AMP + L-Leucyl-tRNA(Leu)  (cytosol)

38475. MNXR165482_c
   tRNA(Leu) + L-leucine + ATP <-> diphosphate + AMP + L-Leucyl-tRNA(Leu)  (cytosol)

38476. MNXR165527_c
   N-terminal L-lysyl-[protein] + L-Leucyl-tRNA(Leu) <-> N-terminal L-leucyl-L-lysyl-[protein] + tRNA(Leu)  (cytosol)

38477. MNXR168880_c
   cyclo(L-leucyl-L-leucyl) + 2 tRNA(Leu) <-> 2 L-Leucyl-tRNA(Leu)  (cytosol)

38478. MNXR169497_c
   N-terminal L-leucyl-L-glutamyl-[protein] + tRNA(Leu) <-> N-terminal L-glutamyl-[protein] + L-Leucyl-tRNA(Leu)  (cytosol)

38479. MNXR169543_c
   N-terminal L-glutamyl-[protein] + NH4(+) <-> N-terminal L-glutaminyl-[protein] + H2O  (cytosol)

38480. MNXR169498_c
   N-terminal L-leucyl-L-arginyl-[protein] + tRNA(Leu) <-> N-terminal L-arginyl-[protein] + L-Leucyl-tRNA(Leu)  (cytosol)

38481. MNXR169499_c
   N-terminal L-aspartyl-[protein] + L-Leucyl-tRNA(Leu) <-> N-terminal L-leucyl-L-aspartyl-[protein] + tRNA(Leu)  (cytosol)

38482. MNXR169588_c
   tRNA(Leu) + tRNA(Phe) + cyclo(L-phenylalanyl-L-leucyl) <-> L-Leucyl-tRNA(Leu) + L-Phenylalanyl-tRNA(Phe)  (cytosol)

38483. MNXR166021_c
   tRNA(Phe) + ATP + L-phenylalanine <-> diphosphate + AMP + L-Phenylalanyl-tRNA(Phe)  (cytosol)

38484. MNXR168370_c
   an N-terminal L-alpha-aminoacyl-[protein] + L-Phenylalanyl-tRNA(Phe) <-> an N-terminal L-phenylalanyl-L-alpha-aminoacyl-[protein] + tRNA(Phe)  (cytosol)

38485. MNXR154208_c
   N-Acetylleucine + CoA <-> acetyl-CoA + L-Leucine  (cytosol)

38486. MNXR147968_c
   acetyl-CoA + Monoterpenol <-> CoA + Monoterpenol acetate ester  (cytosol)

38487. MNXR147970_c
   acetyl-CoA + Monoterpenol <-> CoA + Monoterpenol acetate ester  (cytosol)

38488. MNXR148064_c
   acetyl-CoA + Deacetylvindoline <-> CoA + Vindoline  (cytosol)

38489. MNXR148272_c
   acetyl-CoA + 1H-imidazole <-> N-acetylimidazole + CoA  (cytosol)

38490. MNXR148340_c
   acetyl-CoA + 2-arylethylamine <-> N-acetyl-2-arylethylamine + CoA  (cytosol)

38491. MNXR148341_c
   acetyl-CoA + 2-Arylethylamine <-> N-acetyl-2-arylethylamine + CoA  (cytosol)

38492. MNXR148342_c
   acetyl-CoA + gentamicin C <-> CoA + N3-acetylgentamicin C  (cytosol)

38493. MNXR148343_c
   acetyl-CoA + gentamicin C <-> CoA + N(3)-acetylgentamycin C  (cytosol)

38494. MNXR148344_c
   acetyl-CoA + Gentamicin C <-> CoA + N3'-Acetylgentamicin C  (cytosol)

38495. MNXR148653_c
   acetyl-CoA + Ribosomal-protein L-alanine <-> Ribosomal-protein N-acetyl-L-alanine + CoA  (cytosol)

38496. MNXR148674_c
   acetyl-CoA + a 2-deoxystreptamine antibiotic <-> CoA + N(3')-acetyl-2-deoxystreptamine antibiotic  (cytosol)

38497. MNXR148675_c
   acetyl-CoA + a 2-deoxystreptamine antibiotic <-> CoA + an N3-acetyl-2-deoxystreptamine antibiotic  (cytosol)

38498. MNXR148747_c
   acetyl-CoA + Heparan sulfate alpha-D-glucosaminide <-> heparan sulfate N-acetyl-alpha-D-glucosaminide + CoA  (cytosol)

38499. MNXR148748_c
   acetyl-CoA + Heparan sulfate alpha-D-glucosaminide <-> Heparan sulfate N-acetyl-alpha-D-glucosaminide + CoA  (cytosol)

38500. MNXR148763_c
   acetyl-CoA + alpha-2,8-Linked polymer of sialic acid <-> CoA + Polysialic acid acetylated at O-7  (cytosol)

38501. MNXR148764_c
   acetyl-CoA + alpha-2,8-Linked polymer of sialic acid <-> CoA + Polysialic acid acetylated at O-7  (cytosol)

38502. MNXR182967_c
   acetyl-CoA + Poly(sialoside) <-> CoA + Polysialic acid acetylated at O-7  (cytosol)

38503. MNXR149044_c
   acetyl-CoA + S-Substituted L-cysteine <-> CoA + an N-acetyl-L-cysteine-S-conjugate  (cytosol)

38504. MNXR150869_c
   acetate + S-Substituted L-cysteine <-> an N-acetyl-L-cysteine-S-conjugate + H2O  (cytosol)

38505. MNXR150870_c
   acetate + an S-alkyl-L-cysteine <-> an N-acetyl-L-cysteine-S-conjugate + H2O  (cytosol)

38506. MNXR166006_c
   acetyl-CoA + an S-substituted L-cysteine <-> CoA + an N-acetyl-L-cysteine-S-conjugate  (cytosol)

38507. MNXR167214_c
   acetate + an S-substituted L-cysteine <-> an N-acetyl-L-cysteine-S-conjugate + H2O  (cytosol)

38508. MNXR149046_c
   acetyl-CoA + cystein-S-yl group <-> CoA + S-Substituted N-acetyl-L-cysteine  (cytosol)

38509. MNXR149047_c
   acetyl-CoA + R-S-Alanine <-> CoA + Mercapturic acid  (cytosol)

38510. MNXR183442_c
   acetate + R-S-Alanine <-> Mercapturic acid + H2O  (cytosol)

38511. MNXR183461_c
   mycothiol S-conjugate + H2O <-> 1D-myo-inositol 2-amino-2-deoxy-alpha-D-glucopyranoside + Mercapturic acid  (cytosol)

38512. MNXR123499_c
   mycothiol-bimane conjugate + H2O <-> bimane N-acetyl-L-cysteinyl conjugate + 1D-myo-inositol 2-amino-2-deoxy-alpha-D-glucopyranoside  (cytosol)

38513. MNXR145706_c
   Acetyl-cystine-bimane + 1D-myo-inositol 2-amino-2-deoxy-alpha-D-glucopyranoside <-> Bimane conjugated mycothiol (mtb) + H2O  (cytosol)

38514. MNXR145707_c
   Acetyl-cystine-bimane + 1D-myo-inositol 2-deoxy-D-glucopyranoside <-> Bimane conjugated mycothiol (mtb) + H2O  (cytosol)

38515. MNXR153108_c
   methylbimane + mycothiol <-> Bimane conjugated mycothiol (mtb)  (cytosol)

38516. MNXR153109_c
   methylbimane + mycothiol (reduced) <-> Bimane conjugated mycothiol (mtb)  (cytosol)

38517. MNXR150576_c
   H(+) + diphosphate + AMP + 1D-myo-inositol 2-(L-cysteinylamino)-2-deoxy-alpha-D-glucopyranoside <-> ATP + 1D-myo-inositol 2-amino-2-deoxy-alpha-D-glucopyranoside + L-cysteine  (cytosol)

38518. MNXR175496_c
   D-Glucosaminylphosphatidylinositol + H2O <-> L-PHOSPHATIDATE + 1D-myo-inositol 2-amino-2-deoxy-alpha-D-glucopyranoside  (cytosol)

38519. MNXR175637_c
   Lecithin + H2O <-> L-PHOSPHATIDATE + choline  (cytosol)

38520. MNXR175643_c
   L-PHOSPHATIDATE + H2O <-> DIACYLGLYCEROL + phosphate  (cytosol)

38521. MNXR175651_c
   Lecithin + H2O <-> DIACYLGLYCEROL + phosphocholine  (cytosol)

38522. MNXR175839_c
   DIACYLGLYCEROL + sn-glycerol 3-phosphate <-> L-1-PHOSPHATIDYL-GLYCEROL + H2O  (cytosol)

38523. MNXR175633_c
   L-1-PHOSPHATIDYL-GLYCEROL-P + H2O <-> L-1-PHOSPHATIDYL-GLYCEROL + phosphate  (cytosol)

38524. MNXR177092_c
   CMP + CARDIOLIPIN <-> L-1-PHOSPHATIDYL-GLYCEROL + CDPDIACYLGLYCEROL  (cytosol)

38525. MNXR177627_c
   Prolipoproteins + L-1-PHOSPHATIDYL-GLYCEROL <-> sn-glycerol 1-phosphate + Diacylglycerol-Prolipoproteins  (cytosol)

38526. MNXR149861_c
   sn-glycerol 1-phosphate + H2O <-> glycerol + phosphate  (cytosol)

38527. MNXR136330_c
   Palmitoylcardiolipin (B. subtilis) + glycerol <-> 2 Phosphatidylglycerol dihexadecanoyl  (cytosol)

38528. MNXR145981_c
   Phosphatidylglycerol dihexadecanoyl + phosphate <-> Phosphatidylglycerophosphate dihexadecanoyl + H2O  (cytosol)

38529. MNXR153210_c
   1,2-dihexadecanoyl-sn-glycerol 3-phosphate + Phosphatidylglycerol dihexadecanoyl <-> cardiolipin tetrahexadecanoyl + H2O  (cytosol)

38530. MNXR153212_c
   2 Phosphatidylglycerol dihexadecanoyl <-> cardiolipin tetrahexadecanoyl + glycerol  (cytosol)

38531. MNXR136331_c
   2 Phosphatidylglycerol ditetradecanoyl <-> Myristoylcardiolipin (B. subtilis) + glycerol  (cytosol)

38532. MNXR144793_c
   Unbranched cardiolipin <-> Myristoylcardiolipin (B. subtilis) + Palmitoylcardiolipin (B. subtilis) + Stearoylcardiolipin (B. subtilis)  (cytosol)

38533. MNXR136333_c
   2 Diisoheptadecanoylphosphatidylglycerol <-> Isoheptadecanoylcardiolipin (B. subtilis) + glycerol  (cytosol)

38534. MNXR144794_c
   Isobranched carbiolipin <-> Isoheptadecanoylcardiolipin (B. subtilis) + Isohexadecanoylcardiolipin (B. subtilis) + Isopentadecanoylcardiolipin (B. subtilis)  (cytosol)

38535. MNXR136338_c
   2 Diisohexadecanoylphosphatidylglycerol <-> Isohexadecanoylcardiolipin (B. subtilis) + glycerol  (cytosol)

38536. MNXR136334_c
   2 Dianteisoheptadecanoylphosphatidylglycerol <-> Anteisoheptadecanoylcardiolipin (B. subtilis) + glycerol  (cytosol)

38537. MNXR144795_c
   Anteisobranched cardiolipin <-> Anteisoheptadecanoylcardiolipin (B. subtilis) + Anteisopentadecanoylcardiolipin (B. subtilis)  (cytosol)